Path2Models BMID000000142715: Folate biosynthesis
Organism: Desulfitobacterium dehalogenans (strain ATCC 51507 / DSM 9161 / JW/IU-DC1)
15 reactions and 10 genes.
The model assigns no subsystems; reactions are grouped by the KEGG pathway of their KEGG reaction, so a group may be only a fragment of its pathway. Arrows are two-way because the pipeline did not curate directions.

1. chorismate:L-glutamine aminotransferase, EC 2.6.1.85
   chorismate(2-) + L-glutamine zwitterion ⇌ 4-amino-4-deoxychorismate(1-) + L-glutamate  (intracellular)
   Genes: Desde_3821

2. 4-amino-4-deoxychorismate pyruvate-lyase, EC 4.1.3.38
   H(+) + pyruvate + 4-aminobenzoate ⇌ 4-amino-4-deoxychorismate(1-)  (intracellular)
   Genes: Desde_3820

3. Tetrahydrofolyl-[Glu](n):L-glutamate gamma-ligase (ADP-forming), EC 6.3.2.17
   Tetrahydrofolyl-[Glu](n) + ATP + L-glutamate ⇌ Tetrahydrofolyl-[Glu](n) + ADP + phosphate  (intracellular)
   Genes: Desde_3734

4. Tetrahydrofolate:L-glutamate gamma-ligase (ADP-forming), EC 6.3.2.17
   ATP + (6S)-5,6,7,8-tetrahydrofolate + L-glutamate ⇌ a tetrahydrofolate-glutamate + ADP + phosphate  (intracellular)
   Genes: Desde_3734

5. 7,8-dihydropteroate:L-glutamate ligase (ADP-forming), EC 6.3.2.12, 6.3.2.17
   H(+) + dihydrofolate(2-) + ADP + phosphate ⇌ ATP + L-glutamate + 7,8-dihydropteroate  (intracellular)
   Genes: Desde_3734

6. 2-amino-4-hydroxy-6-hydroxymethyl-7,8-dihydropteridine-diphosphate:4-aminobenzoate 2-amino-4-hydroxydihydropteridine-6-methenyltransferase, EC 2.5.1.15
   2-Amino-4-hydroxy-6-hydroxymethyl-7,8-dihydropteridine diphosphate + 4-aminobenzoate ⇌ diphosphate(3-) + 7,8-dihydropteroate  (intracellular)
   Genes: Desde_0119

7. 2-amino-4-hydroxy-6-hydroxymethyl-7,8-dihydropteridine:4-aminobenzoate 2-amino-4-hydroxydihydropteridine-6-methenyltransferase, EC 2.5.1.15
   H2O + 7,8-dihydropteroate ⇌ 4-aminobenzoate + 2-amino-6-(hydroxymethyl)-7,8-dihydropteridin-4-ol  (intracellular)
   Genes: Desde_0119

8. ATP:2-amino-4-hydroxy-6-hydroxymethyl-7,8-dihydropteridine 6'-pyrophosphotransferase, EC 2.7.6.3
   H(+) + 2-Amino-4-hydroxy-6-hydroxymethyl-7,8-dihydropteridine diphosphate + AMP ⇌ ATP + 2-amino-6-(hydroxymethyl)-7,8-dihydropteridin-4-ol  (intracellular)
   Genes: Desde_0121

9. 2-amino-4-hydroxy-6-(D-erythro-1,2,3-trihydroxypropyl)-7,8-dihydropteridine glycolaldehyde-lyase, EC 4.1.2.25
   7,8-dihydroneopterin ⇌ glycolaldehyde + 2-amino-6-(hydroxymethyl)-7,8-dihydropteridin-4-ol  (intracellular)
   Genes: Desde_0120

10. GTP 8,9-lyase (cyclic pyranopterin monophosphate-forming), EC 4.1.99.18
   H2O + GTP ⇌ diphosphate(3-) + cyclic pyranopterin monophosphate hydrate  (intracellular)
   Genes: Desde_1320 or Desde_1321

11. 2-Amino-4-hydroxy-6-(erythro-1,2,3-trihydroxypropyl) dihydropteridine triphosphate hydrolase, EC 3.5.4.16
   H(+) + H2O + 7,8-dihydroneopterin 3'-triphosphate(4-) ⇌ 2,5-Diamino-6-(5'-triphosphoryl-3',4'-trihydroxy-2'-oxopentyl)- amino-4-oxopyrimidine  (intracellular)
   Genes: Desde_2448

12. 2,5-Diaminopyrimidine nucleoside triphosphate mutase, EC 3.5.4.16
   H(+) + triaminopyrimidine triphosphate ⇌ 2,5-Diamino-6-(5'-triphosphoryl-3',4'-trihydroxy-2'-oxopentyl)- amino-4-oxopyrimidine  (intracellular)
   Genes: Desde_2448

13. GTP 8,9-hydrolase, EC 3.5.4.16
   H(+) + H2O + GTP ⇌ Formamidopyrimidine nucleoside triphosphate  (intracellular)
   Genes: Desde_2448

14. formamidopyrimidine nucleoside triphosphate amidohydrolase, EC 3.5.4.16
   H2O + Formamidopyrimidine nucleoside triphosphate ⇌ 2 H(+) + formate + triaminopyrimidine triphosphate  (intracellular)
   Genes: Desde_2448

15. 7-carboxy-7-carbaguanine:ammonia ligase (ADP-forming), EC 6.3.4.20
   H(+) + H2O + 7-cyano-7-deazaguanine + ADP + phosphate ⇌ NH4(+) + ATP + 7-carboxy-7-deazaguanine  (intracellular)
   Genes: Desde_2688